bin9.mdl (vicru93/Community-scale-metabolic-modelling-in-AD): Inositol phosphate metabolism
Organism: an organism or community that the file does not name
3 reactions and 4 genes.
The model file names no subsystems; reactions are grouped by the subsystem or pathway that their identifiers have in BiGG, VMH, KEGG or MetaCyc, so a group may be only a fragment of its pathway.

1. 1D-myo-Inositol 1-phosphate phosphohydrolase, EC 3.1.3.25
   H2O + Inositol 1-phosphate -> Phosphate + L-Inositol  (cytosol)
   Genes: bin9_SPAdes_re-assembly_contigs.fa_assembly.RAST.CDS.1504 and bin9_SPAdes_re-assembly_contigs.fa_assembly.RAST.CDS.1504_mRNA

2. myo-Inositol-1-phosphate synthase
   Inositol 1-phosphate <-> D-glucose-6-phosphate  (cytosol)
   Genes: bin9_SPAdes_re-assembly_contigs.fa_assembly.RAST.CDS.1571_mRNA and bin9_SPAdes_re-assembly_contigs.fa_assembly.RAST.CDS.1571

3. 1D-myo-Inositol 4-phosphate phosphohydrolase, EC 3.1.3.25
   H2O + Inositol 4-phosphate -> Phosphate + L-Inositol  (cytosol)
   Genes: bin9_SPAdes_re-assembly_contigs.fa_assembly.RAST.CDS.1504 and bin9_SPAdes_re-assembly_contigs.fa_assembly.RAST.CDS.1504_mRNA

Genes: bin9_SPAdes_re-assembly_contigs.fa_assembly.RAST.CDS.1504, bin9_SPAdes_re-assembly_contigs.fa_assembly.RAST.CDS.1504_mRNA, bin9_SPAdes_re-assembly_contigs.fa_assembly.RAST.CDS.1571_mRNA, bin9_SPAdes_re-assembly_contigs.fa_assembly.RAST.CDS.1571